Amino sugar and nucleotide sugar metabolism - Borrelia hermsii CC1
KEGG pathway bhi00520
Organism: Borrelia hermsii CC1 (Prokaryotes > Bacteria > Spirochaetota > Borrelia)
Genes are placed on KEGG's reference pathway by orthology. The organism may not use every step.
Only part of this genome's gene assignments is listed here.
Class: Metabolism > Glycan biosynthesis and metabolism

UDP-Glc biosynthesis, Glc => UDP-Glc (module M00549, partly present):
1) alpha-D-Glucose => alpha-D-Glucose 6-phosphate. Reaction R01786 or R02189.
2) alpha-D-Glucose 6-phosphate <=> D-Glucose 1-phosphate. D-Glucose 1-phosphate <=> alpha-D-Glucose 6-phosphate (R00959, EC 5.4.2.2). Catalysed by phosphoglucomutase: L283_00020.
3) D-Glucose 1-phosphate <=> UDP-glucose. UTP + D-Glucose 1-phosphate <=> Diphosphate + UDP-glucose (R00289, EC 2.7.7.9). Catalysed by UTP--glucose-1-phosphate uridylyltransferase: L283_01000.

Further reactions:
* D-Mannose 6-phosphate <=> D-Mannose 1-phosphate (R01818, EC 5.4.2.8). Catalysed by phosphomannomutase: L283_04225.
* D-Glucosamine 6-phosphate => D-Fructose 6-phosphate. D-Glucosamine 6-phosphate + H2O <=> D-Fructose 6-phosphate + Ammonia (R00765, EC 3.5.99.6). Catalysed by glucosamine-6-phosphate deaminase: nagB (L283_00735).
* N-Acetyl-D-glucosamine => N-Acetyl-D-glucosamine 6-phosphate. Protein N(pi)-phospho-L-histidine + N-Acetyl-D-glucosamine <=> Protein histidine + N-Acetyl-D-glucosamine 6-phosphate (R05199, EC 2.7.1.193). Catalysed by sugar PTS system EIIA component: L283_02795; N-acetylglucosamine PTS system EIICBA or EIICB component: L283_04175.
* Chitobiose => N-Acetyl-D-glucosamine. Chitobiose + H2O <=> 2 N-Acetyl-D-glucosamine (R00022, EC 3.2.1.52). Catalysed by beta-N-acetylhexosaminidase: L283_00010.
* N-Acetylmuramate => N-Acetylmuramic acid 6-phosphate. N-Acetylmuramate + Protein N(pi)-phospho-L-histidine <=> N-Acetylmuramic acid 6-phosphate + Protein histidine (R08559, EC 2.7.1.192). Catalysed by sugar PTS system EIIA component: L283_02795.
* alpha-D-Glucose 6-phosphate <=> beta-D-Fructose 6-phosphate (R02740, EC 5.3.1.9). Catalysed by glucose-6-phosphate isomerase: pgi (L283_03670).
* alpha-D-Glucose 6-phosphate <=> D-Fructose 6-phosphate (R13199, EC 5.3.1.9). Catalysed by glucose-6-phosphate isomerase: pgi.
* D-Glucose => alpha-D-Glucose 6-phosphate. Protein N(pi)-phospho-L-histidine + D-Glucose <=> Protein histidine + alpha-D-Glucose 6-phosphate (R02738, EC 2.7.1.199). Catalysed by sugar PTS system EIIA component: L283_02795.
